AGORA 1.03 Prevotella nigrescens ATCC 33563: Propanoate metabolism
Organism: Prevotella nigrescens ATCC 33563
8 reactions and 9 genes.

reaction | equation | compartment | EC | gene rule | PMID
Acetoacetyl Coenzyme A:Acetate Coa-Transferase | acetoacetate + ATP + CoA => Acetoacetyl-CoA + AMP + Diphosphate | cytosol | 6.2.1.16 | unknown gene and (g.28899.CDS.834 or g.28899.CDS.1067 or g.28899.CDS.1438) | -
2-Methylisocitrate Dehydratase | (Z)-but-2-ene-1,2,3-tricarboxylate + H2O <=> (2S,3R)-3-hydroxybutane-1,2,3-tricarboxylate | cytosol | 4.2.1.99 | g.28899.CDS.873 | -
3-Oxopropanoate:NADP+ oxidoreductase (decarboxylating, CoA-acetylating) | CoA + 3-oxopropanoate + NADP+ <=> H+ + Malonyl-CoA + NADPH | cytosol | - | g.28899.CDS.647 | -
Malonyl CoA pyruvate carboxytransferase | Malonyl-CoA + pyruvate <=> Acetyl-CoA + Oxaloacetate | cytosol | - | g.28899.CDS.2063 | -
S 2 Methyl 3 oxopropanoyl CoA pyruvate carboxyltransferase | (S)-methylmalonyl-CoA(5-) + pyruvate <=> Oxaloacetate + Propanoyl-CoA | cytosol | - | g.28899.CDS.2063 | -
Phosphate acetyltransferase | phosphate + Propanoyl-CoA => CoA + Propanoyl phosphate | cytosol | 2.3.1.222, 2.3.1.8 | g.28899.CDS.1197 | -
Propionate kinase | ADP + Propanoyl phosphate <=> ATP + propionate | cytosol | 2.7.2.15 | g.28899.CDS.1272 | -
2-Oxobutanoate formate lyase | 2-Oxobutanoate + CoA => Formate + Propanoyl-CoA | cytosol | 2.3.1, 2.3.1.54 | g.28899.CDS.2153 | -

Genes: g.28899.CDS.834, g.28899.CDS.1067, g.28899.CDS.1438, g.28899.CDS.2063, g.28899.CDS.873, g.28899.CDS.647, g.28899.CDS.2153, g.28899.CDS.1272, g.28899.CDS.1197